Glutamicibacter_sp_S15_bc15_testmultiplegenomes (TheMEMOLab/SalmonMicrobialGenomeAtlas_SMGA): Transport (part 1 of 2)
Organism: an organism or community that the file does not name
158 reactions and 174 genes.
The model file names no subsystems; reactions are grouped by the subsystem or pathway that their identifiers have in BiGG, VMH, KEGG or MetaCyc, so a group may be only a fragment of its pathway.

- Trehalose [extracellular space] + Phosphoenolpyruvate [cytosol] ⇌ Pyruvate [cytosol] + Alpha,alpha'-Trehalose 6-phosphate [cytosol]. trehalose transport via PEP Pyr PTS, encoded by Glutamicibacter_sp._S15_bc15__testmultiplegenomes.RAST.CDS.755.
- N-Acetyl-D-glucosamine [extracellular space] + Phosphoenolpyruvate [cytosol] ⇌ Pyruvate [cytosol] + N-Acetyl-D-glucosamine 6-phosphate [cytosol]. N Acetyl D glucosamine transport via PEP Pyr PTS, encoded by Glutamicibacter_sp._S15_bc15__testmultiplegenomes.RAST.CDS.755.
- Arbutin [extracellular space] + Phosphoenolpyruvate [cytosol] ⇌ Pyruvate [cytosol] + Arbutin 6-phosphate [cytosol]. arbutin transport via PEP Pyr PTS, encoded by Glutamicibacter_sp._S15_bc15__testmultiplegenomes.RAST.CDS.755.
- D-Fructose [extracellular space] + Phosphoenolpyruvate [cytosol] ⇌ Pyruvate [cytosol] + D-Fructose 1-phosphate [cytosol]. D fructose transport via PEP Pyr PTS, encoded by Glutamicibacter_sp._S15_bc15__testmultiplegenomes.RAST.CDS.756 or Glutamicibacter_sp._S15_bc15__testmultiplegenomes.RAST.CDS.755 or Glutamicibacter_sp._S15_bc15__testmultiplegenomes.RAST.CDS.756 or Glutamicibacter_sp._S15_bc15__testmultiplegenomes.RAST.CDS.756.
- Galactitol [extracellular space] + Phosphoenolpyruvate [cytosol] ⇌ Pyruvate [cytosol] + Galactitol 1-phosphate [cytosol]. Galactitol transport via PEP Pyr PTS, encoded by Glutamicibacter_sp._S15_bc15__testmultiplegenomes.RAST.CDS.755.
- D-Glucosamine [extracellular space] + Phosphoenolpyruvate [cytosol] ⇌ Pyruvate [cytosol] + D-Glucosamine 6-phosphate [cytosol]. D glucosamine transport via PEP Pyr PTS, encoded by Glutamicibacter_sp._S15_bc15__testmultiplegenomes.RAST.CDS.755.
- Maltose [extracellular space] + Phosphoenolpyruvate [cytosol] ⇌ Pyruvate [cytosol] + Maltose 6'-phosphate [cytosol]. maltose transport via PEP Pyr PTS, encoded by Glutamicibacter_sp._S15_bc15__testmultiplegenomes.RAST.CDS.755.
- D-Mannose [extracellular space] + Phosphoenolpyruvate [cytosol] ⇌ Pyruvate [cytosol] + D-Mannose 6-phosphate [cytosol]. D mannose transport via PEP Pyr PTS, encoded by Glutamicibacter_sp._S15_bc15__testmultiplegenomes.RAST.CDS.755.
- D-Mannitol [extracellular space] + Phosphoenolpyruvate [cytosol] ⇌ Pyruvate [cytosol] + D-Mannitol 1-phosphate [cytosol]. mannitol transport via PEP Pyr PTS, encoded by Glutamicibacter_sp._S15_bc15__testmultiplegenomes.RAST.CDS.755.
- Salicin [extracellular space] + Phosphoenolpyruvate [cytosol] ⇌ Pyruvate [cytosol] + salc6p [cytosol]. salicin transport via PEP Pyr PTS, encoded by Glutamicibacter_sp._S15_bc15__testmultiplegenomes.RAST.CDS.755.
- Sucrose [extracellular space] + Phosphoenolpyruvate [cytosol] ⇌ Pyruvate [cytosol] + Sucrose 6-phosphate [cytosol]. sucrose transport via PEP Pyr PTS, encoded by Glutamicibacter_sp._S15_bc15__testmultiplegenomes.RAST.CDS.755.
- D-Sorbitol [extracellular space] + Phosphoenolpyruvate [cytosol] ⇌ Pyruvate [cytosol] + D-Sorbitol 6-phosphate [cytosol]. D sorbitol transport via PEP Pyr PTS periplasm, encoded by Glutamicibacter_sp._S15_bc15__testmultiplegenomes.RAST.CDS.755.
- ATP [cytosol] + H2O [cytosol] + Phosphate [extracellular space] → H+ [cytosol] + ADP [cytosol] + 2 Phosphate [cytosol]. phosphate transporting ATPase (EC 3.6.3.27, 3.A.1.7.-, 7.3.2.1), encoded by (Glutamicibacter_sp._S15_bc15__testmultiplegenomes.RAST.CDS.624 or Glutamicibacter_sp._S15_bc15__testmultiplegenomes.RAST.CDS.142) or Glutamicibacter_sp._S15_bc15__testmultiplegenomes.RAST.CDS.625 or (Glutamicibacter_sp._S15_bc15__testmultiplegenomes.RAST.CDS.628 or Glutamicibacter_sp._S15_bc15__testmultiplegenomes.RAST.CDS.627) or (Glutamicibacter_sp._S15_bc15__testmultiplegenomes.RAST.CDS.1848 or Glutamicibacter_sp._S15_bc15__testmultiplegenomes.RAST.CDS.145 or Glutamicibacter_sp._S15_bc15__testmultiplegenomes.RAST.CDS.1142 or Glutamicibacter_sp._S15_bc15__testmultiplegenomes.RAST.CDS.2334 or Glutamicibacter_sp._S15_bc15__testmultiplegenomes.RAST.CDS.1847 or Glutamicibacter_sp._S15_bc15__testmultiplegenomes.RAST.CDS.1975 or Glutamicibacter_sp._S15_bc15__testmultiplegenomes.RAST.CDS.3926 or Glutamicibacter_sp._S15_bc15__testmultiplegenomes.RAST.CDS.3585 or Glutamicibacter_sp._S15_bc15__testmultiplegenomes.RAST.CDS.2173) or Glutamicibacter_sp._S15_bc15__testmultiplegenomes.RAST.CDS.626.
- ATP [cytosol] + H2O [cytosol] + Protoheme [extracellular space] ⇌ H+ [cytosol] + ADP [cytosol] + Phosphate [cytosol] + Protoheme [cytosol]. Heme transport via ABC system, encoded by unknown gene.
- ATP [cytosol] + H2O [cytosol] + Manganese [extracellular space] → H+ [cytosol] + ADP [cytosol] + Phosphate [cytosol] + Manganese [cytosol]. ABC type manganese permease complex (EC 3.6.3.35, 3.A.1.15.-, 7.2.2.c), encoded by Glutamicibacter_sp._S15_bc15__testmultiplegenomes.RAST.CDS.3678 and Glutamicibacter_sp._S15_bc15__testmultiplegenomes.RAST.CDS.3677 and Glutamicibacter_sp._S15_bc15__testmultiplegenomes.RAST.CDS.3677 and Glutamicibacter_sp._S15_bc15__testmultiplegenomes.RAST.CDS.3679.
- ATP [cytosol] + H2O [cytosol] + L-Glutamine [extracellular space] → H+ [cytosol] + ADP [cytosol] + Phosphate [cytosol] + L-Glutamine [cytosol]. ATP phosphohydrolase polar amino acid importing (EC 3.6.3.21, 7.4.2.1), encoded by (Glutamicibacter_sp._S15_bc15__testmultiplegenomes.RAST.CDS.3327 or Glutamicibacter_sp._S15_bc15__testmultiplegenomes.RAST.CDS.3326) or (Glutamicibacter_sp._S15_bc15__testmultiplegenomes.RAST.CDS.3326 or Glutamicibacter_sp._S15_bc15__testmultiplegenomes.RAST.CDS.3327).
- L-Glutamine [extracellular space] + H+ [extracellular space] ⇌ H+ [cytosol] + L-Glutamine [cytosol]. TRANS RXNBWI 115637cemaizeexpGLN, encoded by unknown gene.
- ATP [cytosol] + H2O [cytosol] + Glycerol 3-phosphate [extracellular space] → H+ [cytosol] + ADP [cytosol] + Phosphate [cytosol] + Glycerol 3-phosphate [cytosol]. ATP phosphohydrolase glycerol 3 phosphate importing (EC 3.6.3.20, 7.6.2.j), encoded by Glutamicibacter_sp._S15_bc15__testmultiplegenomes.RAST.CDS.1073.
- ATP [cytosol] + H2O [cytosol] + D-Ribose [extracellular space] → H+ [cytosol] + ADP [cytosol] + Phosphate [cytosol] + D-Ribose [cytosol]. monosaccharide transporting ATPase (EC 3.6.3.17), encoded by Glutamicibacter_sp._S15_bc15__testmultiplegenomes.RAST.CDS.3671 or Glutamicibacter_sp._S15_bc15__testmultiplegenomes.RAST.CDS.3670 or (Glutamicibacter_sp._S15_bc15__testmultiplegenomes.RAST.CDS.3668 or Glutamicibacter_sp._S15_bc15__testmultiplegenomes.RAST.CDS.3667) or Glutamicibacter_sp._S15_bc15__testmultiplegenomes.RAST.CDS.3672.
- ATP [cytosol] + H2O [cytosol] + Putrescine [extracellular space] → H+ [cytosol] + ADP [cytosol] + Phosphate [cytosol] + Putrescine [cytosol]. putrescine transport via ABC system (EC 3.6.3.31), encoded by (Glutamicibacter_sp._S15_bc15__testmultiplegenomes.RAST.CDS.3472 and Glutamicibacter_sp._S15_bc15__testmultiplegenomes.RAST.CDS.3473 and Glutamicibacter_sp._S15_bc15__testmultiplegenomes.RAST.CDS.3474) or Glutamicibacter_sp._S15_bc15__testmultiplegenomes.RAST.CDS.3476.
- H+ [extracellular space] + Putrescine [extracellular space] ⇌ H+ [cytosol] + Putrescine [cytosol]. Transport of putrescine extracellular, encoded by unknown gene.
- ATP [cytosol] + H2O [cytosol] + Maltose [extracellular space] → H+ [cytosol] + ADP [cytosol] + Phosphate [cytosol] + Maltose [cytosol]. TRANS RXNAVI 26732cebrachyexpCPD 3609 (EC 3.6.3.18, 3.6.3.19, 3.A.1.1.-), encoded by (Glutamicibacter_sp._S15_bc15__testmultiplegenomes.RAST.CDS.1994 or Glutamicibacter_sp._S15_bc15__testmultiplegenomes.RAST.CDS.1993) or (Glutamicibacter_sp._S15_bc15__testmultiplegenomes.RAST.CDS.11 or Glutamicibacter_sp._S15_bc15__testmultiplegenomes.RAST.CDS.3643 or Glutamicibacter_sp._S15_bc15__testmultiplegenomes.RAST.CDS.1024 or Glutamicibacter_sp._S15_bc15__testmultiplegenomes.RAST.CDS.713) or (Glutamicibacter_sp._S15_bc15__testmultiplegenomes.RAST.CDS.1996 or Glutamicibacter_sp._S15_bc15__testmultiplegenomes.RAST.CDS.1997 or Glutamicibacter_sp._S15_bc15__testmultiplegenomes.RAST.CDS.1995) or (Glutamicibacter_sp._S15_bc15__testmultiplegenomes.RAST.CDS.10 or Glutamicibacter_sp._S15_bc15__testmultiplegenomes.RAST.CDS.712 or Glutamicibacter_sp._S15_bc15__testmultiplegenomes.RAST.CDS.1023 or Glutamicibacter_sp._S15_bc15__testmultiplegenomes.RAST.CDS.3645 or Glutamicibacter_sp._S15_bc15__testmultiplegenomes.RAST.CDS.3716) or Glutamicibacter_sp._S15_bc15__testmultiplegenomes.RAST.CDS.1998.
- ATP [cytosol] + H2O [cytosol] + Taurine [extracellular space] → H+ [cytosol] + ADP [cytosol] + Phosphate [cytosol] + Taurine [cytosol]. ATP phosphohydrolase taurine importing (EC 3.6.3.36, 3.A.1.17.-), encoded by Glutamicibacter_sp._S15_bc15__testmultiplegenomes.RAST.CDS.785 and Glutamicibacter_sp._S15_bc15__testmultiplegenomes.RAST.CDS.784.
- ATP [cytosol] + H2O [cytosol] + L-Arabinose [extracellular space] → H+ [cytosol] + ADP [cytosol] + Phosphate [cytosol] + L-Arabinose [cytosol]. L arabinose transport via ABC system, encoded by Glutamicibacter_sp._S15_bc15__testmultiplegenomes.RAST.CDS.401 or Glutamicibacter_sp._S15_bc15__testmultiplegenomes.RAST.CDS.400 or Glutamicibacter_sp._S15_bc15__testmultiplegenomes.RAST.CDS.399.
- ATP [cytosol] + H2O [cytosol] + Nickel [extracellular space] → H+ [cytosol] + ADP [cytosol] + Phosphate [cytosol] + Nickel [cytosol]. nickel transport via ABC system (EC 3.6.3.24, 7.2.2.i), encoded by (Glutamicibacter_sp._S15_bc15__testmultiplegenomes.RAST.CDS.2347 or Glutamicibacter_sp._S15_bc15__testmultiplegenomes.RAST.CDS.3916 or Glutamicibacter_sp._S15_bc15__testmultiplegenomes.RAST.CDS.3783) or (Glutamicibacter_sp._S15_bc15__testmultiplegenomes.RAST.CDS.147 or Glutamicibacter_sp._S15_bc15__testmultiplegenomes.RAST.CDS.3173 or Glutamicibacter_sp._S15_bc15__testmultiplegenomes.RAST.CDS.3782 or Glutamicibacter_sp._S15_bc15__testmultiplegenomes.RAST.CDS.3917) or (Glutamicibacter_sp._S15_bc15__testmultiplegenomes.RAST.CDS.62 or Glutamicibacter_sp._S15_bc15__testmultiplegenomes.RAST.CDS.3918 or Glutamicibacter_sp._S15_bc15__testmultiplegenomes.RAST.CDS.147 or Glutamicibacter_sp._S15_bc15__testmultiplegenomes.RAST.CDS.2344).
- ATP [cytosol] + H2O [cytosol] + Thiamin [extracellular space] → H+ [cytosol] + ADP [cytosol] + Phosphate [cytosol] + Thiamin [cytosol]. thiamine transport via ABC system (EC 7.6.2.p), encoded by Glutamicibacter_sp._S15_bc15__testmultiplegenomes.RAST.CDS.3435 or Glutamicibacter_sp._S15_bc15__testmultiplegenomes.RAST.CDS.3435.
- H+ [extracellular space] + Thiamin [extracellular space] ⇌ H+ [cytosol] + Thiamin [cytosol]. Thiamine transporter, encoded by unknown gene.
- ATP [cytosol] + H2O [cytosol] + D-Methionine [extracellular space] → H+ [cytosol] + ADP [cytosol] + Phosphate [cytosol] + D-Methionine [cytosol]. D methionine transport via ABC system (EC 7.4.2.j), encoded by (Glutamicibacter_sp._S15_bc15__testmultiplegenomes.RAST.CDS.793 or Glutamicibacter_sp._S15_bc15__testmultiplegenomes.RAST.CDS.3026) and (Glutamicibacter_sp._S15_bc15__testmultiplegenomes.RAST.CDS.794 or Glutamicibacter_sp._S15_bc15__testmultiplegenomes.RAST.CDS.3027).
- ATP [cytosol] + H2O [cytosol] + cbl3 [extracellular space] → H+ [cytosol] + ADP [cytosol] + Phosphate [cytosol] + cbl3 [cytosol]. Vitamin ABC transport, encoded by Glutamicibacter_sp._S15_bc15__testmultiplegenomes.RAST.CDS.1452.
- ATP [cytosol] + H2O [cytosol] + Ferrichrome [extracellular space] → H+ [cytosol] + ADP [cytosol] + Phosphate [cytosol] + Ferrichrome [cytosol]. ferrichrome transport via ABC system, encoded by Glutamicibacter_sp._S15_bc15__testmultiplegenomes.RAST.CDS.761 and Glutamicibacter_sp._S15_bc15__testmultiplegenomes.RAST.CDS.762.
- ATP [cytosol] + H2O [cytosol] + Fe(III)dicitrate [extracellular space] → H+ [cytosol] + ADP [cytosol] + Phosphate [cytosol] + Fe(III)dicitrate [cytosol]. FeIIIdicitrate ABC transport (EC 3.6.3.34, 7.2.2.r), encoded by Glutamicibacter_sp._S15_bc15__testmultiplegenomes.RAST.CDS.2238 or Glutamicibacter_sp._S15_bc15__testmultiplegenomes.RAST.CDS.2239.
- ATP [cytosol] + H2O [cytosol] + Iron (Fe3+) [extracellular space] → H+ [cytosol] + ADP [cytosol] + Phosphate [cytosol] + Iron (Fe3+) [cytosol]. ATP phosphohydrolase ferric ion transporting (EC 3.6.3.30, 7.2.2.e), encoded by unknown gene.
- H+ [extracellular space] + Uracil [extracellular space] ⇌ H+ [cytosol] + Uracil [cytosol]. Uracil permease (EC 2.A.40.-.-), encoded by Glutamicibacter_sp._S15_bc15__testmultiplegenomes.RAST.CDS.560.
- Potassium [extracellular space] ⇌ Potassium [cytosol]. TRANS RXN 187ce (EC 1.A.1.-.-), encoded by Glutamicibacter_sp._S15_bc15__testmultiplegenomes.RAST.CDS.3536.
- H+ [extracellular space] + Potassium [extracellular space] + Zinc [cytosol] ⇌ H+ [cytosol] + Zinc [extracellular space] + Potassium [cytosol]. ZN2t4, encoded by Glutamicibacter_sp._S15_bc15__testmultiplegenomes.RAST.CDS.1141.
- H+ [extracellular space] + Potassium [extracellular space] + Cadmium [cytosol] ⇌ H+ [cytosol] + Cadmium [extracellular space] + Potassium [cytosol]. cadminum transport out via antiport, encoded by Glutamicibacter_sp._S15_bc15__testmultiplegenomes.RAST.CDS.1141.
- ATP [cytosol] + H2O [cytosol] + Zinc [extracellular space] → H+ [cytosol] + ADP [cytosol] + Phosphate [cytosol] + Zinc [cytosol]. zinc transport via ABC system (EC 3.A.1.15.-, 7.2.2.s), encoded by Glutamicibacter_sp._S15_bc15__testmultiplegenomes.RAST.CDS.1906 or Glutamicibacter_sp._S15_bc15__testmultiplegenomes.RAST.CDS.1905.
- 2 H+ [cytosol] + Sodium [extracellular space] ⇌ 2 H+ [extracellular space] + Sodium [cytosol]. TRANS RXNBWI 115525cemaizeexpNA plus, encoded by Glutamicibacter_sp._S15_bc15__testmultiplegenomes.RAST.CDS.998 or (Glutamicibacter_sp._S15_bc15__testmultiplegenomes.RAST.CDS.2081 or Glutamicibacter_sp._S15_bc15__testmultiplegenomes.RAST.CDS.44) or Glutamicibacter_sp._S15_bc15__testmultiplegenomes.RAST.CDS.1577 or Glutamicibacter_sp._S15_bc15__testmultiplegenomes.RAST.CDS.3284 or Glutamicibacter_sp._S15_bc15__testmultiplegenomes.RAST.CDS.833 or Glutamicibacter_sp._S15_bc15__testmultiplegenomes.RAST.CDS.833 or (Glutamicibacter_sp._S15_bc15__testmultiplegenomes.RAST.CDS.3192 or Glutamicibacter_sp._S15_bc15__testmultiplegenomes.RAST.CDS.3193) or (Glutamicibacter_sp._S15_bc15__testmultiplegenomes.RAST.CDS.1347 or Glutamicibacter_sp._S15_bc15__testmultiplegenomes.RAST.CDS.141).
- Citrate [extracellular space] + H+ [extracellular space] ⇌ H+ [cytosol] + Citrate [cytosol]. Transport of citrate extracellular (EC 2.A.1.6.-), encoded by Glutamicibacter_sp._S15_bc15__testmultiplegenomes.RAST.CDS.842 or (Glutamicibacter_sp._S15_bc15__testmultiplegenomes.RAST.CDS.2027 or Glutamicibacter_sp._S15_bc15__testmultiplegenomes.RAST.CDS.2285) or Glutamicibacter_sp._S15_bc15__testmultiplegenomes.RAST.CDS.2010.
- L-Aspartate [extracellular space] + H+ [extracellular space] ⇌ H+ [cytosol] + L-Aspartate [cytosol]. TRANS RXNBWI 115637cemaizeexpL ASPARTATE, encoded by Glutamicibacter_sp._S15_bc15__testmultiplegenomes.RAST.CDS.2303 or Glutamicibacter_sp._S15_bc15__testmultiplegenomes.RAST.CDS.1370.
- ATP [cytosol] + H2O [cytosol] + L-Methionine [extracellular space] → H+ [cytosol] + ADP [cytosol] + Phosphate [cytosol] + L-Methionine [cytosol]. nonpolar amino acid transporting ATPase (EC 3.6.3.22), encoded by ((Glutamicibacter_sp._S15_bc15__testmultiplegenomes.RAST.CDS.794 or Glutamicibacter_sp._S15_bc15__testmultiplegenomes.RAST.CDS.3027) and (Glutamicibacter_sp._S15_bc15__testmultiplegenomes.RAST.CDS.3026 or Glutamicibacter_sp._S15_bc15__testmultiplegenomes.RAST.CDS.793)) or (Glutamicibacter_sp._S15_bc15__testmultiplegenomes.RAST.CDS.792 or Glutamicibacter_sp._S15_bc15__testmultiplegenomes.RAST.CDS.3025).
- H+ [extracellular space] + L-Methionine [extracellular space] ⇌ H+ [cytosol] + L-Methionine [cytosol]. TRANS RXNBWI 115637cemaizeexpMET, encoded by unknown gene.
- ATP [cytosol] + H2O [cytosol] + Biotin [extracellular space] → H+ [cytosol] + ADP [cytosol] + Phosphate [cytosol] + Biotin [cytosol]. Biotin ABC transporter, encoded by Glutamicibacter_sp._S15_bc15__testmultiplegenomes.RAST.CDS.2749 or Glutamicibacter_sp._S15_bc15__testmultiplegenomes.RAST.CDS.2748 or Glutamicibacter_sp._S15_bc15__testmultiplegenomes.RAST.CDS.2747.
- Biotin [extracellular space] + H+ [extracellular space] ⇌ H+ [cytosol] + Biotin [cytosol]. Biotin uptake, encoded by unknown gene.
- D-Glucose [extracellular space] + Phosphoenolpyruvate [cytosol] → Pyruvate [cytosol] + D-Glucose 6-phosphate [cytosol]. D glucose transport via PEP Pyr PTS, encoded by Glutamicibacter_sp._S15_bc15__testmultiplegenomes.RAST.CDS.755 or Glutamicibacter_sp._S15_bc15__testmultiplegenomes.RAST.CDS.754.
- H+ [extracellular space] + L-Leucine [extracellular space] ⇌ H+ [cytosol] + L-Leucine [cytosol]. TRANS RXNBWI 115637cemaizeexpLEU, encoded by unknown gene.
- H+ [extracellular space] + L-Isoleucine [extracellular space] ⇌ H+ [cytosol] + L-Isoleucine [cytosol]. TRANS RXNBWI 115637cemaizeexpILE, encoded by unknown gene.
- Folate [extracellular space] + H+ [extracellular space] ⇌ H+ [cytosol] + Folate [cytosol]. folate transport via proton simport, encoded by unknown gene.
- H+ [extracellular space] + L-Histidine [extracellular space] ⇌ H+ [cytosol] + L-Histidine [cytosol]. TRANS RXNBWI 115637cemaizeexpHIS, encoded by unknown gene.
- H+ [extracellular space] + L-Threonine [extracellular space] ⇌ H+ [cytosol] + L-Threonine [cytosol]. TRANS RXNBWI 115637cemaizeexpTHR, encoded by unknown gene.
- H+ [extracellular space] + L-Tyrosine [extracellular space] ⇌ H+ [cytosol] + L-Tyrosine [cytosol]. TRANS RXNBWI 115637cemaizeexpTYR (EC 2.A.3.1.-), encoded by unknown gene.
- L-Arginine [extracellular space] + H+ [extracellular space] ⇌ H+ [cytosol] + L-Arginine [cytosol]. TRANS RXNBWI 115637cemaizeexpARG, encoded by unknown gene.
- H+ [extracellular space] + L-Phenylalanine [extracellular space] ⇌ H+ [cytosol] + L-Phenylalanine [cytosol]. TRANS RXNBWI 115637cemaizeexpPHE (EC 2.A.3.1.-), encoded by Glutamicibacter_sp._S15_bc15__testmultiplegenomes.RAST.CDS.1710.
- H+ [extracellular space] + L-Serine [extracellular space] ⇌ H+ [cytosol] + L-Serine [cytosol]. TRANS RXNBWI 115637cemaizeexpSER (EC 2.A.42.-.-), encoded by Glutamicibacter_sp._S15_bc15__testmultiplegenomes.RAST.CDS.3344 or Glutamicibacter_sp._S15_bc15__testmultiplegenomes.RAST.CDS.3761 or Glutamicibacter_sp._S15_bc15__testmultiplegenomes.RAST.CDS.3940.
- H+ [extracellular space] + pnto_R [extracellular space] ⇌ H+ [cytosol] + pnto_R [cytosol]. Pantothenate reversible transport via proton symport, encoded by unknown gene.
- Nicotinate [extracellular space] ⇌ Nicotinate [cytosol]. Nicotinate transport Plasma membrane, encoded by unknown gene.
- H+ [cytosol] + Phosphate [cytosol] → H+ [extracellular space] + Phosphate [extracellular space]. Inorganic phosphate transporter (EC 2.A.20.-.-), encoded by Glutamicibacter_sp._S15_bc15__testmultiplegenomes.RAST.CDS.631 or Glutamicibacter_sp._S15_bc15__testmultiplegenomes.RAST.CDS.2821.
- H2O [extracellular space] ⇌ H2O [cytosol]. TRANS RXNBWI 115401cemaizeexpOH, encoded by Glutamicibacter_sp._S15_bc15__testmultiplegenomes.RAST.CDS.1.
- Ammonium [extracellular space] ⇌ Ammonium [cytosol]. TRANS RXN 173ce, encoded by Glutamicibacter_sp._S15_bc15__testmultiplegenomes.RAST.CDS.2196.
- CO2 [extracellular space] ⇌ CO2 [cytosol]. CO2 transporter via diffusion, encoded by unknown gene.
- O2 [extracellular space] → O2 [cytosol]. TRANS RXNAVI 26568ce, encoded by unknown gene.
- Acetoacetate [extracellular space] + H+ [extracellular space] ⇌ H+ [cytosol] + Acetoacetate [cytosol]. acetoacetate transport via proton symport, encoded by Glutamicibacter_sp._S15_bc15__testmultiplegenomes.RAST.CDS.3153.
- Acetate [extracellular space] + H+ [extracellular space] ⇌ H+ [cytosol] + Acetate [cytosol]. acetate reversible transport via proton symport (EC 2.A.1.13.-), encoded by Glutamicibacter_sp._S15_bc15__testmultiplegenomes.RAST.CDS.3338.
- D-Alanine [extracellular space] + H+ [extracellular space] ⇌ H+ [cytosol] + D-Alanine [cytosol]. D alanine transport via proton symport (EC 2.A.3.1.-), encoded by (Glutamicibacter_sp._S15_bc15__testmultiplegenomes.RAST.CDS.3761 or Glutamicibacter_sp._S15_bc15__testmultiplegenomes.RAST.CDS.3344 or Glutamicibacter_sp._S15_bc15__testmultiplegenomes.RAST.CDS.3940) or (Glutamicibacter_sp._S15_bc15__testmultiplegenomes.RAST.CDS.3761 or Glutamicibacter_sp._S15_bc15__testmultiplegenomes.RAST.CDS.3344 or Glutamicibacter_sp._S15_bc15__testmultiplegenomes.RAST.CDS.3940).
- L-Alanine [extracellular space] + H+ [extracellular space] ⇌ H+ [cytosol] + L-Alanine [cytosol]. TRANS RXNBWI 115637cemaizeexpL ALPHA ALANINE, encoded by unknown gene.
- ARSENOBETAINE C5H11AsO2 [extracellular space] + H+ [extracellular space] ⇌ H+ [cytosol] + ARSENOBETAINE C5H11AsO2 [cytosol]. arsenobetaine transport in via proton symport, encoded by Glutamicibacter_sp._S15_bc15__testmultiplegenomes.RAST.CDS.3859 or Glutamicibacter_sp._S15_bc15__testmultiplegenomes.RAST.CDS.3625.
- L-Asparagine [extracellular space] + H+ [extracellular space] ⇌ H+ [cytosol] + L-Asparagine [cytosol]. TRANS RXNBWI 115637cemaizeexpASN, encoded by Glutamicibacter_sp._S15_bc15__testmultiplegenomes.RAST.CDS.3802 or Glutamicibacter_sp._S15_bc15__testmultiplegenomes.RAST.CDS.3803.
- ATP [cytosol] + H2O [cytosol] + Butanesulfonate [extracellular space] → H+ [cytosol] + ADP [cytosol] + Phosphate [cytosol] + Butanesulfonate [cytosol]. butanesulfonate transport via ABC system, encoded by Glutamicibacter_sp._S15_bc15__testmultiplegenomes.RAST.CDS.784 and Glutamicibacter_sp._S15_bc15__testmultiplegenomes.RAST.CDS.785.
- H+ [cytosol] + Calcium [extracellular space] → H+ [extracellular space] + Calcium [cytosol]. calcium transport inout via proton antiporter (EC 2.A.19.-.-), encoded by unknown gene.
- ATP [cytosol] + H2O [cytosol] + Cob II alamin C62H88CoN13O14P [extracellular space] → H+ [cytosol] + ADP [cytosol] + Phosphate [cytosol] + Cob II alamin C62H88CoN13O14P [cytosol]. ATP phosphohydrolase vitamin B12 importing (EC 3.6.3.33), encoded by Glutamicibacter_sp._S15_bc15__testmultiplegenomes.RAST.CDS.1452.
- ATP [cytosol] + H2O [cytosol] + Cadmium [cytosol] → H+ [cytosol] + ADP [cytosol] + Phosphate [cytosol] + Cadmium [extracellular space]. Cadmium translocating P type ATPase (EC 3.6.3.3, 3.6.3.46, 3.A.3.-.-), encoded by Glutamicibacter_sp._S15_bc15__testmultiplegenomes.RAST.CDS.3939 or Glutamicibacter_sp._S15_bc15__testmultiplegenomes.RAST.CDS.1486.
- ATP [cytosol] + H2O [cytosol] + alaasp [extracellular space] → H+ [cytosol] + ADP [cytosol] + Phosphate [cytosol] + alaasp [cytosol]. oligopeptide transporting ATPase (EC 3.6.3.23, 3.A.1.5.-), encoded by Glutamicibacter_sp._S15_bc15__testmultiplegenomes.RAST.CDS.2346 or Glutamicibacter_sp._S15_bc15__testmultiplegenomes.RAST.CDS.3171.
- ATP [cytosol] + H2O [cytosol] + L glycinylglutamate [extracellular space] → H+ [cytosol] + ADP [cytosol] + Phosphate [cytosol] + L glycinylglutamate [cytosol]. Dipeptide transport via ABC system gly glu, encoded by Glutamicibacter_sp._S15_bc15__testmultiplegenomes.RAST.CDS.3171 or Glutamicibacter_sp._S15_bc15__testmultiplegenomes.RAST.CDS.2346.
- ATP [cytosol] + H2O [cytosol] + L Glycinylmethionine [extracellular space] → H+ [cytosol] + ADP [cytosol] + Phosphate [cytosol] + L Glycinylmethionine [cytosol]. oligopeptide transporting ATPase (EC 3.6.3.23, 3.A.1.5.-), encoded by Glutamicibacter_sp._S15_bc15__testmultiplegenomes.RAST.CDS.3171 or Glutamicibacter_sp._S15_bc15__testmultiplegenomes.RAST.CDS.2346.
- ATP [cytosol] + H2O [cytosol] + metala [extracellular space] → H+ [cytosol] + ADP [cytosol] + Phosphate [cytosol] + metala [cytosol]. Dipeptide transport via ABC system met ala, encoded by Glutamicibacter_sp._S15_bc15__testmultiplegenomes.RAST.CDS.2346 or Glutamicibacter_sp._S15_bc15__testmultiplegenomes.RAST.CDS.3171.
- ATP [cytosol] + H2O [cytosol] + glyasp [extracellular space] → H+ [cytosol] + ADP [cytosol] + Phosphate [cytosol] + glyasp [cytosol]. oligopeptide transporting ATPase (EC 3.6.3.23), encoded by Glutamicibacter_sp._S15_bc15__testmultiplegenomes.RAST.CDS.2346 or Glutamicibacter_sp._S15_bc15__testmultiplegenomes.RAST.CDS.3171.
- ATP [cytosol] + H2O [cytosol] + Glycylproline [extracellular space] → H+ [cytosol] + ADP [cytosol] + Phosphate [cytosol] + Glycylproline [cytosol]. Dipeptide transport via ABC system gly pro L, encoded by Glutamicibacter_sp._S15_bc15__testmultiplegenomes.RAST.CDS.2346 or Glutamicibacter_sp._S15_bc15__testmultiplegenomes.RAST.CDS.3171.
- ATP [cytosol] + H2O [cytosol] + Cys Gly [extracellular space] → H+ [cytosol] + ADP [cytosol] + Phosphate [cytosol] + Cys Gly [cytosol]. oligopeptide transporting ATPase (EC 3.6.3.23, 3.A.1.5.-), encoded by (Glutamicibacter_sp._S15_bc15__testmultiplegenomes.RAST.CDS.1605 or Glutamicibacter_sp._S15_bc15__testmultiplegenomes.RAST.CDS.63 or Glutamicibacter_sp._S15_bc15__testmultiplegenomes.RAST.CDS.2644) or Glutamicibacter_sp._S15_bc15__testmultiplegenomes.RAST.CDS.1603 or Glutamicibacter_sp._S15_bc15__testmultiplegenomes.RAST.CDS.1604 or (Glutamicibacter_sp._S15_bc15__testmultiplegenomes.RAST.CDS.1606 or Glutamicibacter_sp._S15_bc15__testmultiplegenomes.RAST.CDS.65 or Glutamicibacter_sp._S15_bc15__testmultiplegenomes.RAST.CDS.64 or Glutamicibacter_sp._S15_bc15__testmultiplegenomes.RAST.CDS.1611 or Glutamicibacter_sp._S15_bc15__testmultiplegenomes.RAST.CDS.2988 or Glutamicibacter_sp._S15_bc15__testmultiplegenomes.RAST.CDS.1607) or (Glutamicibacter_sp._S15_bc15__testmultiplegenomes.RAST.CDS.2346 or Glutamicibacter_sp._S15_bc15__testmultiplegenomes.RAST.CDS.3171).